Results_151012_glucose_0.25_iMM904_NADcorrected_1127_FTHFLm (tlawrence3/Tasmanian-Devil): Cholesterol metabolism
Organism: Saccharomyces cerevisiae S288C
4 reactions and 4 genes.
The model file names no subsystems; reactions are grouped by the subsystem or pathway that their identifiers have in BiGG, VMH, KEGG or MetaCyc, so a group may be only a fragment of its pathway.

reaction | equation | compartment | EC | gene rule | PMID
R_FRTT: Farnesyltranstransferase | Farnesyl_diphosphate + Isopentenyl_diphosphate -> Geranylgeranyl_diphosphate + Diphosphate | cytosol | 2.5.1.29 | BTS1 | -
R_HMGCOAS: Hydroxymethylglutaryl CoA synthase | Coenzyme_A + H + Hydroxymethylglutaryl_CoA <-> Acetoacetyl_CoA + Acetyl_CoA + H2O | cytosol | 2.3.3.10 | ERG13 | -
R_HMGCOASm: Hydroxymethylglutaryl CoA synthase  mitochondrial | Coenzyme_A + H + Hydroxymethylglutaryl_CoA <-> Acetoacetyl_CoA + Acetyl_CoA + H2O | mitochondrion | 2.3.3.10 | ERG13 | -
R_LNS14DM: Cytochrome P450 lanosterol 14 alpha demethylase  NADP | 2 H + Lanosterol + 3 Nicotinamide adenine dinucleotide phosphate reduced + 3 O2 -> 4 4 dimethylcholesta 8 14 24 trienol + Formate + 4 H2O + 3 Nicotinamide adenine dinucleotide phosphate | cytosol | - | ERG11 and NCP1 | -